# Nitrogen cycle - Yersinia pseudotuberculosis MD67
KEGG pathway ypu01310
Organism: Yersinia pseudotuberculosis MD67 (Prokaryotes > Bacteria > Enterobacteria > Yersinia)
Genes are placed on KEGG's reference pathway by orthology. The organism may not use every step.
Class: Pathway map

[Dissimilatory nitrate reduction, nitrate => ammonia (module M00530, complete in this genome)]
Step 1: Nitrate => Nitrite. Nitrite + Acceptor + H2O <=> Nitrate + Reduced acceptor (R00798, EC 1.7.99.-). Catalysed by nitrate reductase (cytochrome): napA (BZ21_2065); nitrate reductase (cytochrome), electron transfer subunit: BZ21_2064. Alternatively: 2 Ferrocytochrome + Nitrate <=> 2 Ferricytochrome + Nitrite + H2O (R03071, EC 1.9.6.1). Catalysed by nitrate reductase (cytochrome): napA.
Step 2: Nitrite => Ammonia. Ammonia + 3 NAD+ + 2 H2O <=> Nitrite + 3 NADH + 3 H+ (R00787, EC 1.7.1.15). Catalysed by nitrite reductase (NADH) large subunit: nirB (BZ21_3073); nitrite reductase (NADH) small subunit: nirD (BZ21_3074).

[Modules complete in this genome]
  Dissimilatory nitrate reduction, nitrate => ammonia (M00530)
